One subsystem of EMBL GEMs Silanimonas lenta DSM 16282, a genome-scale metabolic model of Silanimonas lenta DSM 16282: 118 reactions and 17 genes.
The model file names no subsystems; reactions are grouped by the subsystem or pathway that their identifiers have in BiGG, VMH, KEGG or MetaCyc, so a group may be only a fragment of its pathway.

reaction | equation | compartment | EC | gene rule | PMID
2-acyl-glycerophospho-ethanolamine acyltransferase (n-C14:0) | 2-Acyl-sn-glycero-3-phosphoethanolamine (n-C14:0) + ATP + Tetradecanoate (n-C14:0) -> AMP + Phosphatidylethanolamine (ditetradecanoyl, n-C14:0) + Diphosphate | cytosol | - | WP_028770608.1 or WP_051282491.1 | -
2-acyl-glycerophospho-ethanolamine acyltransferase (n-C14:1) | 2-Acyl-sn-glycero-3-phosphoethanolamine (n-C14:1) + ATP + Tetradecenoate (n-C14:1) -> AMP + Phosphatidylethanolamine (ditetradec-7-enoyl, n-C14:1) + Diphosphate | cytosol | - | WP_028770608.1 or WP_051282491.1 | -
2-acyl-glycerophospho-ethanolamine acyltransferase (n-C16:0) | 2-Acyl-sn-glycero-3-phosphoethanolamine (n-C16:0) + ATP + Hexadecanoate (n-C16:0) -> AMP + Phosphatidylethanolamine (dihexadecanoyl, n-C16:0) + Diphosphate | cytosol | 2.3.1.40 | WP_028770608.1 or WP_051282491.1 | -
2-acyl-glycerophospho-ethanolamine acyltransferase (n-C18:0) | 2-Acyl-sn-glycero-3-phosphoethanolamine (n-C18:0) + ATP + Octadecanoate (n-C18:0) -> AMP + Phosphatidylethanolamine (dioctadecanoyl, n-C18:0) + Diphosphate | cytosol | 2.3.1.40 | WP_028770608.1 or WP_051282491.1 | -
Acyl-(acyl carrier protein):phosphate acyltransferase (C14:0) | H+ + Myristoyl-ACP (n-C14:0ACP) + Phosphate -> Acyl carrier protein + Tetradecanoyl-phosphate (n-C14:0) | cytosol | - | - | -
Acyl-phosphate:glycerol-3-phosphate acyltransferase (C14:0) | Glycerol 3-phosphate + Tetradecanoyl-phosphate (n-C14:0) -> 1-tetradecanoyl-sn-glycerol 3-phosphate + H+ + Phosphate | cytosol | - | WP_037412582.1 | -
1-tetradecanoyl-sn-glycerol 3-phosphate O-acyltransferase (n-C14:0) | 1-tetradecanoyl-sn-glycerol 3-phosphate + Myristoyl-ACP (n-C14:0ACP) -> Acyl carrier protein + 1,2-ditetradecanoyl-sn-glycerol 3-phosphate | cytosol | 2.3.1.51 | WP_084628009.1 | -
CDP-diacylglycerol synthetase (n-C14:0) | CTP + H+ + 1,2-ditetradecanoyl-sn-glycerol 3-phosphate -> CDP-1,2-ditetradecanoylglycerol + Diphosphate | cytosol | 2.7.7.41 | WP_028771253.1 | -
Phosphatidylglycerol synthase (n-C14:0) | CDP-1,2-ditetradecanoylglycerol + Glycerol 3-phosphate -> CMP + H+ + Phosphatidylglycerophosphate (ditetradecanoyl, n-C14:0) | cytosol | - | WP_028770198.1 | -
Phosphatidylglycerol phosphate phosphatase (n-C14:0) | H2O + Phosphatidylglycerophosphate (ditetradecanoyl, n-C14:0) -> Phosphatidylglycerol (ditetradecanoyl, n-C14:0) + Phosphate | cytosol | - | WP_037412489.1 or WP_051282629.1 | -
Phosphatidate phosphatase (n-C14:0) | H2O + 1,2-ditetradecanoyl-sn-glycerol 3-phosphate -> 1,2-Diacyl-sn-glycerol (ditetradecanoyl, n-C14:0) + Phosphate | cytosol | - | WP_051282629.1 | -
Diacylglycerol kinase (n-C14:0) | 1,2-Diacyl-sn-glycerol (ditetradecanoyl, n-C14:0) + ATP -> ADP + H+ + 1,2-ditetradecanoyl-sn-glycerol 3-phosphate | cytosol | - | WP_028769826.1 | -
Acyl-(acyl carrier protein):phosphate acyltransferase (C14:1) | H+ + Phosphate + Cis-tetradec-7-enoyl-[acyl-carrier protein] (n-C14:1) -> Acyl carrier protein + Tetradecanoyl-phosphate (n-C14:1) | cytosol | - | - | -
Acyl-phosphate:glycerol-3-phosphate acyltransferase (C14:1) | Glycerol 3-phosphate + Tetradecanoyl-phosphate (n-C14:1) -> 1-tetradec-7-enoyl-sn-glycerol 3-phosphate + H+ + Phosphate | cytosol | - | WP_037412582.1 | -
1-tetradec-7-enoyl-sn-glycerol 3-phosphate O-acyltransferase (n-C14:1) | 1-tetradec-7-enoyl-sn-glycerol 3-phosphate + Cis-tetradec-7-enoyl-[acyl-carrier protein] (n-C14:1) -> Acyl carrier protein + 1,2-ditetradec-7-enoyl-sn-glycerol 3-phosphate | cytosol | 2.3.1.51 | WP_084628009.1 | -
CDP-diacylglycerol synthetase (n-C14:1) | CTP + H+ + 1,2-ditetradec-7-enoyl-sn-glycerol 3-phosphate -> CDP-1,2-ditetradec-7-enoylglycerol + Diphosphate | cytosol | 2.7.7.41 | WP_028771253.1 | -
Phosphatidylglycerol synthase (n-C14:1) | CDP-1,2-ditetradec-7-enoylglycerol + Glycerol 3-phosphate -> CMP + H+ + Phosphatidylglycerophosphate (ditetradec-7-enoyl, n-C14:1) | cytosol | - | WP_028770198.1 | -
Phosphatidylglycerol phosphate phosphatase (n-C14:1) | H2O + Phosphatidylglycerophosphate (ditetradec-7-enoyl, n-C14:1) -> Phosphatidylglycerol (ditetradec-7-enoyl, n-C14:1) + Phosphate | cytosol | - | WP_037412489.1 or WP_051282629.1 | -
Phosphatidate phosphatase (n-C14:1) | H2O + 1,2-ditetradec-7-enoyl-sn-glycerol 3-phosphate -> 1,2-Diacyl-sn-glycerol (ditetradec-7-enoyl, n-C14:1) + Phosphate | cytosol | - | WP_051282629.1 | -
Diacylglycerol kinase (n-C14:1) | 1,2-Diacyl-sn-glycerol (ditetradec-7-enoyl, n-C14:1) + ATP -> ADP + H+ + 1,2-ditetradec-7-enoyl-sn-glycerol 3-phosphate | cytosol | - | WP_028769826.1 | -
Glycerol-3-phosphate dehydrogenase (NADP) | Dihydroxyacetone phosphate + H+ + Nicotinamide adenine dinucleotide phosphate - reduced -> Glycerol 3-phosphate + Nicotinamide adenine dinucleotide phosphate | cytosol | 1.1.1.94 | WP_028771091.1 | -
Glycerol-3-phosphate acyltransferase (C12:0) | Dodecanoyl-ACP (n-C12:0ACP) + Glycerol 3-phosphate -> 1-dodecanoyl-sn-glycerol 3-phosphate + Acyl carrier protein | cytosol | 2.3.1.15 | WP_051282846.1 | -
1-tetradecanoyl-sn-glycerol 3-phosphate O-acyltransferase (n-C12:0) | 1-dodecanoyl-sn-glycerol 3-phosphate + Dodecanoyl-ACP (n-C12:0ACP) -> Acyl carrier protein + 1,2-didodecanoyl-sn-glycerol 3-phosphate | cytosol | 2.3.1.51 | WP_084628009.1 | -
CDP-diacylglycerol synthetase (n-C12:0) | CTP + H+ + 1,2-didodecanoyl-sn-glycerol 3-phosphate -> CDP-1,2-didodecanoylglycerol + Diphosphate | cytosol | 2.7.7.41 | WP_028771253.1 | -
Phosphatidylglycerol synthase (n-C12:0) | CDP-1,2-didodecanoylglycerol + Glycerol 3-phosphate -> CMP + H+ + Phosphatidylglycerophosphate (didodecanoyl, n-C12:0) | cytosol | 2.7.8.5 | WP_028770198.1 | -
Phosphatidylglycerol phosphate phosphatase (n-C14:0) | H2O + Phosphatidylglycerophosphate (didodecanoyl, n-C12:0) -> Phosphatidylglycerol (didodecanoyl, n-C12:0) + Phosphate | cytosol | 3.1.3.27 | WP_037412489.1 or WP_051282629.1 | -
Phosphatidylserine syntase (n-C12:0) | CDP-1,2-didodecanoylglycerol + L-Serine -> CMP + H+ + Phosphatidylserine (didodecanoyl, n-C12:0) | cytosol | 2.7.8.8 | WP_051282577.1 | -
Phosphatidylserine decarboxylase (n-C12:0) | H+ + Phosphatidylserine (didodecanoyl, n-C12:0) -> CO2 + Phosphatidylethanolamine (didodecanoyl, n-C12:0) | cytosol | 4.1.1.65 | WP_028770093.1 | -
Phosphatidate phosphatase (n-C12:0) | H2O + 1,2-didodecanoyl-sn-glycerol 3-phosphate -> 1,2-Diacyl-sn-glycerol (didodecanoyl, n-C12:0) + Phosphate | cytosol | - | WP_051282629.1 | -
Diacylglycerol kinase (n-C12:0) | 1,2-Diacyl-sn-glycerol (didodecanoyl, n-C12:0) + ATP -> ADP + H+ + 1,2-didodecanoyl-sn-glycerol 3-phosphate | cytosol | - | WP_028769826.1 | -
Glycerol-3-phosphate acyltransferase (C16:0) | Glycerol 3-phosphate + Palmitoyl-ACP (n-C16:0ACP) -> 1-hexadecanoyl-sn-glycerol 3-phosphate + Acyl carrier protein | cytosol | 2.3.1.15 | WP_051282846.1 | -
1-hexadecanoyl-sn-glycerol 3-phosphate O-acyltransferase (n-C16:0) | 1-hexadecanoyl-sn-glycerol 3-phosphate + Palmitoyl-ACP (n-C16:0ACP) -> Acyl carrier protein + 1,2-dihexadecanoyl-sn-glycerol 3-phosphate | cytosol | 2.3.1.51 | WP_084628009.1 | -
CDP-diacylglycerol synthetase (n-C16:0) | CTP + H+ + 1,2-dihexadecanoyl-sn-glycerol 3-phosphate -> CDP-1,2-dihexadecanoylglycerol + Diphosphate | cytosol | 2.7.7.41 | WP_028771253.1 | -
Phosphatidylglycerol synthase (n-C16:0) | CDP-1,2-dihexadecanoylglycerol + Glycerol 3-phosphate -> CMP + H+ + Phosphatidylglycerophosphate (dihexadecanoyl, n-C16:0) | cytosol | 2.7.8.5 | WP_028770198.1 | -
Phosphatidylglycerol phosphate phosphatase (n-C16:0) | H2O + Phosphatidylglycerophosphate (dihexadecanoyl, n-C16:0) -> Phosphatidylglycerol (dihexadecanoyl, n-C16:0) + Phosphate | cytosol | 3.1.3.27 | WP_037412489.1 or WP_051282629.1 | -
Phosphatidylserine syntase (n-C16:0) | CDP-1,2-dihexadecanoylglycerol + L-Serine -> CMP + H+ + Phosphatidylserine (dihexadecanoyl, n-C16:0) | cytosol | 2.7.8.8 | WP_051282577.1 | -
Phosphatidylserine decarboxylase (n-C16:0) | H+ + Phosphatidylserine (dihexadecanoyl, n-C16:0) -> CO2 + Phosphatidylethanolamine (dihexadecanoyl, n-C16:0) | cytosol | 4.1.1.65 | WP_028770093.1 | -
Phosphatidate phosphatase (n-C16:0) | H2O + 1,2-dihexadecanoyl-sn-glycerol 3-phosphate -> 1,2-Diacyl-sn-glycerol (dihexadecanoyl, n-C16:0) + Phosphate | cytosol | 3.1.3.4 | WP_051282629.1 | -
Diacylglycerol kinase (n-C16:0) | 1,2-Diacyl-sn-glycerol (dihexadecanoyl, n-C16:0) + ATP -> ADP + H+ + 1,2-dihexadecanoyl-sn-glycerol 3-phosphate | cytosol | 2.7.1.107 | WP_028769826.1 | -
Glycerol-3-phosphate acyltransferase (C16:1) | Glycerol 3-phosphate + Cis-hexadec-9-enoyl-[acyl-carrier protein] (n-C16:1) -> 1-hexadec-9-enoyl-sn-glycerol 3-phosphate + Acyl carrier protein | cytosol | 2.3.1.15 | WP_051282846.1 | -
1-hexadec-7-enoyl-sn-glycerol 3-phosphate O-acyltransferase (n-C16:1) | 1-hexadec-9-enoyl-sn-glycerol 3-phosphate + Cis-hexadec-9-enoyl-[acyl-carrier protein] (n-C16:1) -> Acyl carrier protein + 1,2-dihexadec-9-enoyl-sn-glycerol 3-phosphate | cytosol | 2.3.1.51 | WP_084628009.1 | -
CDP-diacylglycerol synthetase (n-C16:1) | CTP + H+ + 1,2-dihexadec-9-enoyl-sn-glycerol 3-phosphate -> CDP-1,2-dihexadec-9-enoylglycerol + Diphosphate | cytosol | 2.7.7.41 | WP_028771253.1 | -
Phosphatidylglycerol synthase (n-C16:1) | CDP-1,2-dihexadec-9-enoylglycerol + Glycerol 3-phosphate -> CMP + H+ + Phosphatidylglycerophosphate (dihexadec-9-enoyl, n-C16:1) | cytosol | 2.7.8.5 | WP_028770198.1 | -
Phosphatidylglycerol phosphate phosphatase (n-C16:1) | H2O + Phosphatidylglycerophosphate (dihexadec-9-enoyl, n-C16:1) -> Phosphatidylglycerol (dihexadec-9-enoyl, n-C16:1) + Phosphate | cytosol | 3.1.3.27 | WP_037412489.1 or WP_051282629.1 | -
Phosphatidylserine syntase (n-C16:1) | CDP-1,2-dihexadec-9-enoylglycerol + L-Serine -> CMP + H+ + Phosphatidylserine (dihexadec-9-enoyl, n-C16:1) | cytosol | 2.7.8.8 | WP_051282577.1 | -
Phosphatidylserine decarboxylase (n-C16:1) | H+ + Phosphatidylserine (dihexadec-9-enoyl, n-C16:1) -> CO2 + Phosphatidylethanolamine (dihexadec-9enoyl, n-C16:1) | cytosol | 4.1.1.65 | WP_028770093.1 | -
Phosphatidate phosphatase (n-C16:1) | H2O + 1,2-dihexadec-9-enoyl-sn-glycerol 3-phosphate -> 1,2-Diacyl-sn-glycerol (dihexadec-9-enoyl, n-C16:1) + Phosphate | cytosol | - | WP_051282629.1 | -
Diacylglycerol kinase (n-C16:1) | 1,2-Diacyl-sn-glycerol (dihexadec-9-enoyl, n-C16:1) + ATP -> ADP + H+ + 1,2-dihexadec-9-enoyl-sn-glycerol 3-phosphate | cytosol | - | WP_028769826.1 | -
Glycerol-3-phosphate acyltransferase (C18:0) | Glycerol 3-phosphate + Octadecanoyl-ACP (n-C18:0ACP) -> 1-octadecanoyl-sn-glycerol 3-phosphate + Acyl carrier protein | cytosol | 2.3.1.15 | WP_051282846.1 | -
1-octadecanoyl-sn-glycerol 3-phosphate O-acyltransferase (n-C18:0) | 1-octadecanoyl-sn-glycerol 3-phosphate + Octadecanoyl-ACP (n-C18:0ACP) -> Acyl carrier protein + 1,2-dioctadecanoyl-sn-glycerol 3-phosphate | cytosol | 2.3.1.51 | WP_084628009.1 | -
CDP-diacylglycerol synthetase (n-C18:0) | CTP + H+ + 1,2-dioctadecanoyl-sn-glycerol 3-phosphate -> CDP-1,2-dioctadecanoylglycerol + Diphosphate | cytosol | 2.7.7.41 | WP_028771253.1 | -
Phosphatidylglycerol synthase (n-C18:0) | CDP-1,2-dioctadecanoylglycerol + Glycerol 3-phosphate -> CMP + H+ + Phosphatidylglycerophosphate (dioctadecanoyl, n-C18:0) | cytosol | 2.7.8.5 | WP_028770198.1 | -
Phosphatidylglycerol phosphate phosphatase (n-C18:0) | H2O + Phosphatidylglycerophosphate (dioctadecanoyl, n-C18:0) -> Phosphatidylglycerol (dioctadecanoyl, n-C18:0) + Phosphate | cytosol | 3.1.3.27 | WP_037412489.1 or WP_051282629.1 | -
Phosphatidylserine syntase (n-C18:0) | CDP-1,2-dioctadecanoylglycerol + L-Serine -> CMP + H+ + Phosphatidylserine (dioctadecanoyl, n-C18:0) | cytosol | 2.7.8.8 | WP_051282577.1 | -
Phosphatidylserine decarboxylase (n-C18:0) | H+ + Phosphatidylserine (dioctadecanoyl, n-C18:0) -> CO2 + Phosphatidylethanolamine (dioctadecanoyl, n-C18:0) | cytosol | 4.1.1.65 | WP_028770093.1 | -
Phosphatidate phosphatase (n-C18:0) | H2O + 1,2-dioctadecanoyl-sn-glycerol 3-phosphate -> 1,2-Diacyl-sn-glycerol (dioctadecanoyl, n-C18:0) + Phosphate | cytosol | - | WP_051282629.1 | -
Diacylglycerol kinase (n-C18:0) | 1,2-Diacyl-sn-glycerol (dioctadecanoyl, n-C18:0) + ATP -> ADP + H+ + 1,2-dioctadecanoyl-sn-glycerol 3-phosphate | cytosol | - | WP_028769826.1 | -
Glycerol-3-phosphate acyltransferase (C18:1) | Glycerol 3-phosphate + Cis-octadec-11-enoyl-[acyl-carrier protein] (n-C18:1) -> 1-octadec-11-enoyl-sn-glycerol 3-phosphate + Acyl carrier protein | cytosol | 2.3.1.15 | WP_051282846.1 | -
1-octadec-7-enoyl-sn-glycerol 3-phosphate O-acyltransferase (n-C18:1) | 1-octadec-11-enoyl-sn-glycerol 3-phosphate + Cis-octadec-11-enoyl-[acyl-carrier protein] (n-C18:1) -> Acyl carrier protein + 1,2-dioctadec-11-enoyl-sn-glycerol 3-phosphate | cytosol | 2.3.1.51 | WP_084628009.1 | -
CDP-diacylglycerol synthetase (n-C18:1) | CTP + H+ + 1,2-dioctadec-11-enoyl-sn-glycerol 3-phosphate -> CDP-1,2-dioctadec-11-enoylglycerol + Diphosphate | cytosol | 2.7.7.41 | WP_028771253.1 | -
Phosphatidylglycerol synthase (n-C18:1) | CDP-1,2-dioctadec-11-enoylglycerol + Glycerol 3-phosphate -> CMP + H+ + Phosphatidylglycerophosphate (dioctadec-11-enoyl, n-C18:1) | cytosol | 2.7.8.5 | WP_028770198.1 | -
Phosphatidylglycerol phosphate phosphatase (n-C18:1) | H2O + Phosphatidylglycerophosphate (dioctadec-11-enoyl, n-C18:1) -> Phosphatidylglycerol (dioctadec-11-enoyl, n-C18:1) + Phosphate | cytosol | 3.1.3.27 | WP_037412489.1 or WP_051282629.1 | -
Phosphatidylserine syntase (n-C18:1) | CDP-1,2-dioctadec-11-enoylglycerol + L-Serine -> CMP + H+ + Phosphatidylserine (dioctadec-11-enoyl, n-C18:1) | cytosol | 2.7.8.8 | WP_051282577.1 | -
Phosphatidylserine decarboxylase (n-C18:1) | H+ + Phosphatidylserine (dioctadec-11-enoyl, n-C18:1) -> CO2 + Phosphatidylethanolamine (dioctadec-11-enoyl, n-C18:1) | cytosol | 4.1.1.65 | WP_028770093.1 | -
Phosphatidate phosphatase (n-C18:1) | H2O + 1,2-dioctadec-11-enoyl-sn-glycerol 3-phosphate -> 1,2-Diacyl-sn-glycerol (dioctadec-11-enoyl, n-C18:1) + Phosphate | cytosol | - | WP_051282629.1 | -
Diacylglycerol kinase (n-C18:1) | 1,2-Diacyl-sn-glycerol (dioctadec-11-enoyl, n-C18:1) + ATP -> ADP + H+ + 1,2-dioctadec-11-enoyl-sn-glycerol 3-phosphate | cytosol | - | WP_028769826.1 | -
Glycerophosphodiester phosphodiesterase (Glycerophosphocholine) | Sn-Glycero-3-phosphocholine + H2O -> Choline + Glycerol 3-phosphate + H+ | cytosol | 3.1.4.46 | WP_084628140.1 | -
Glycerophosphodiester phosphodiesterase (Glycerophosphoethanolamine) | Sn-Glycero-3-phosphoethanolamine + H2O -> Ethanolamine + Glycerol 3-phosphate + H+ | cytosol | 3.1.4.46 | WP_084628140.1 | -
Glycerophosphodiester phosphodiesterase (Glycerophosphoglycerol) | Glycerophosphoglycerol + H2O -> Glycerol + Glycerol 3-phosphate + H+ | cytosol | 3.1.4.46 | WP_084628140.1 | -
Phosphatidylglycerol phosphate phosphatase (periplasm, n-C14:0) | H2O + Phosphatidylglycerophosphate (didodecanoyl, n-C12:0) -> Phosphatidylglycerol (didodecanoyl, n-C12:0) + Phosphate | periplasm | 3.1.3.27 | WP_037412489.1 or WP_051282629.1 | -
Cardiolipin synthase (periplasmic, n-C12:0) | 2 Phosphatidylglycerol (didodecanoyl, n-C12:0) <-> Cardiolipin (tetradodecanoyl, n-C12:0) + Glycerol | periplasm | - | WP_051282864.1 or WP_084628196.1 | -
Cardiolipin hydrolase (periplasm, n-C12:0) | Cardiolipin (tetradodecanoyl, n-C12:0) + H2O -> H+ + 1,2-didodecanoyl-sn-glycerol 3-phosphate + Phosphatidylglycerol (didodecanoyl, n-C12:0) | periplasm | - | - | -
Phospholipase A2 (phosphatidate, n-C12:0) (periplasm) | H2O + 1,2-didodecanoyl-sn-glycerol 3-phosphate -> 1-dodecanoyl-sn-glycerol 3-phosphate + Dodecanoate (n-C12:0) + H+ | periplasm | 3.1.1.4 | - | -
Lysophospholipase L1 (2-acylglycerophosphotidate, n-C12:0) (periplasm) | 1-dodecanoyl-sn-glycerol 3-phosphate + H2O -> Dodecanoate (n-C12:0) + Glycerol 3-phosphate + H+ | periplasm | 3.1.1.5 | WP_084628068.1 | -
Cardiolipin synthase (periplasmic, n-C14:0) | 2 Phosphatidylglycerol (ditetradecanoyl, n-C14:0) <-> Cardiolipin (tetratetradecanoyl, n-C14:0) + Glycerol | periplasm | - | WP_051282864.1 or WP_084628196.1 | -
Cardiolipin hydrolase (periplasm, n-C14:0) | Cardiolipin (tetratetradecanoyl, n-C14:0) + H2O -> H+ + 1,2-ditetradecanoyl-sn-glycerol 3-phosphate + Phosphatidylglycerol (ditetradecanoyl, n-C14:0) | periplasm | - | - | -
Phosphatidate phosphatase (periplasmic, n-C14:0) | H2O + 1,2-ditetradecanoyl-sn-glycerol 3-phosphate -> 1,2-Diacyl-sn-glycerol (ditetradecanoyl, n-C14:0) + Phosphate | periplasm | - | WP_051282629.1 | -
Phospholipase A2 (phosphatidate, n-C14:0) (periplasm) | H2O + 1,2-ditetradecanoyl-sn-glycerol 3-phosphate -> 1-tetradecanoyl-sn-glycerol 3-phosphate + H+ + Tetradecanoate (n-C14:0) | periplasm | 3.1.1.4 | - | -
Lysophospholipase L1 (2-acylglycerophosphotidate, n-C14:0) (periplasm) | 1-tetradecanoyl-sn-glycerol 3-phosphate + H2O -> Glycerol 3-phosphate + H+ + Tetradecanoate (n-C14:0) | periplasm | 3.1.1.5 | WP_084628068.1 | -
Cardiolipin synthase (periplasmic, n-C14:1) | 2 Phosphatidylglycerol (ditetradec-7-enoyl, n-C14:1) <-> Cardiolipin (tetratetradec-7-enoyl, n-C14:1) + Glycerol | periplasm | - | WP_051282864.1 or WP_084628196.1 | -
Cardiolipin hydrolase (periplasm, n-C14:1) | Cardiolipin (tetratetradec-7-enoyl, n-C14:1) + H2O -> H+ + 1,2-ditetradec-7-enoyl-sn-glycerol 3-phosphate + Phosphatidylglycerol (ditetradec-7-enoyl, n-C14:1) | periplasm | - | - | -
Phospholipase A2 (phosphatidate, n-C14:1) (periplasm) | H2O + 1,2-ditetradec-7-enoyl-sn-glycerol 3-phosphate -> 1-tetradec-7-enoyl-sn-glycerol 3-phosphate + H+ + Tetradecenoate (n-C14:1) | periplasm | 3.1.1.4 | - | -
Lysophospholipase L1 (2-acylglycerophosphotidate, n-C14:1) (periplasm) | 1-tetradec-7-enoyl-sn-glycerol 3-phosphate + H2O -> Glycerol 3-phosphate + H+ + Tetradecenoate (n-C14:1) | periplasm | 3.1.1.5 | WP_084628068.1 | -
Cardiolipin synthase (periplasmic, n-C16:0) | 2 Phosphatidylglycerol (dihexadecanoyl, n-C16:0) <-> Cardiolipin (tetrahexadecanoyl, n-C16:0) + Glycerol | periplasm | - | WP_051282864.1 or WP_084628196.1 | -
Cardiolipin hydrolase (periplasm, n-C16:0) | Cardiolipin (tetrahexadecanoyl, n-C16:0) + H2O -> H+ + 1,2-dihexadecanoyl-sn-glycerol 3-phosphate + Phosphatidylglycerol (dihexadecanoyl, n-C16:0) | periplasm | - | - | -
Phospholipase A2 (phosphatidate, n-C16:0) (periplasm) | H2O + 1,2-dihexadecanoyl-sn-glycerol 3-phosphate -> 1-hexadecanoyl-sn-glycerol 3-phosphate + H+ + Hexadecanoate (n-C16:0) | periplasm | 3.1.1.4 | - | -
Lysophospholipase L1 (2-acylglycerophosphotidate, n-C16:0) (periplasm) | 1-hexadecanoyl-sn-glycerol 3-phosphate + H2O -> Glycerol 3-phosphate + H+ + Hexadecanoate (n-C16:0) | periplasm | 3.1.1.5 | WP_084628068.1 | -
Cardiolipin synthase (periplasmic, n-C16:1) | 2 Phosphatidylglycerol (dihexadec-9-enoyl, n-C16:1) <-> Cardiolipin (tetrahexadec-9-enoyl, n-C16:1) + Glycerol | periplasm | - | WP_051282864.1 or WP_084628196.1 | -
Cardiolipin hydrolase (periplasm, n-C16:1) | Cardiolipin (tetrahexadec-9-enoyl, n-C16:1) + H2O -> H+ + 1,2-dihexadec-9-enoyl-sn-glycerol 3-phosphate + Phosphatidylglycerol (dihexadec-9-enoyl, n-C16:1) | periplasm | - | - | -
Phosphatidate phosphatase (periplasmic, n-C16:1) | H2O + 1,2-dihexadec-9-enoyl-sn-glycerol 3-phosphate -> 1,2-Diacyl-sn-glycerol (dihexadec-9-enoyl, n-C16:1) + Phosphate | periplasm | - | WP_051282629.1 | -
Phospholipase A2 (phosphatidate, n-C16:1) (periplasm) | H2O + 1,2-dihexadec-9-enoyl-sn-glycerol 3-phosphate -> 1-hexadec-9-enoyl-sn-glycerol 3-phosphate + H+ + Hexadecenoate (n-C16:1) | periplasm | - | - | -
Lysophospholipase L1 (2-acylglycerophosphotidate, n-C16:1) (periplasm) | 1-hexadec-9-enoyl-sn-glycerol 3-phosphate + H2O -> Glycerol 3-phosphate + H+ + Hexadecenoate (n-C16:1) | periplasm | - | WP_084628068.1 | -
Cardiolipin synthase (periplasmic, n-C18:1) | 2 Phosphatidylglycerol (dioctadec-11-enoyl, n-C18:1) <-> Cardiolipin (tetraoctadec-11-enoyl, n-C18:1) + Glycerol | periplasm | - | WP_051282864.1 or WP_084628196.1 | -
Cardiolipin hydrolase (periplasm, n-C18:1) | Cardiolipin (tetraoctadec-11-enoyl, n-C18:1) + H2O -> H+ + 1,2-dioctadec-11-enoyl-sn-glycerol 3-phosphate + Phosphatidylglycerol (dioctadec-11-enoyl, n-C18:1) | periplasm | - | - | -
Phospholipase A2 (phosphatidate, n-C18:1) (periplasm) | H2O + 1,2-dioctadec-11-enoyl-sn-glycerol 3-phosphate -> 1-octadec-11-enoyl-sn-glycerol 3-phosphate + H+ + Octadecenoate (n-C18:1) | periplasm | - | - | -
Lysophospholipase L1 (2-acylglycerophosphotidate, n-C18:1) (periplasm) | 1-octadec-11-enoyl-sn-glycerol 3-phosphate + H2O -> Glycerol 3-phosphate + H+ + Octadecenoate (n-C18:1) | periplasm | - | WP_084628068.1 | -
Phosphatidylglycerol phosphate phosphatase (periplasm, n-C14:0) | H2O + Phosphatidylglycerophosphate (ditetradecanoyl, n-C14:0) -> Phosphatidylglycerol (ditetradecanoyl, n-C14:0) + Phosphate | periplasm | - | WP_037412489.1 or WP_051282629.1 | -
Phosphatidylglycerol phosphate phosphatase (periplasm, n-C14:1) | H2O + Phosphatidylglycerophosphate (ditetradec-7-enoyl, n-C14:1) -> Phosphatidylglycerol (ditetradec-7-enoyl, n-C14:1) + Phosphate | periplasm | - | WP_037412489.1 or WP_051282629.1 | -
Phosphatidylglycerol phosphate phosphatase (periplasm, n-C16:0) | H2O + Phosphatidylglycerophosphate (dihexadecanoyl, n-C16:0) -> Phosphatidylglycerol (dihexadecanoyl, n-C16:0) + Phosphate | periplasm | 3.1.3.27 | WP_037412489.1 or WP_051282629.1 | -
Phosphatidylglycerol phosphate phosphatase (periplasm, n-C16:1) | H2O + Phosphatidylglycerophosphate (dihexadec-9-enoyl, n-C16:1) -> Phosphatidylglycerol (dihexadec-9-enoyl, n-C16:1) + Phosphate | periplasm | 3.1.3.27 | WP_037412489.1 or WP_051282629.1 | -
Phosphatidylglycerol phosphate phosphatase (periplasm, n-C18:0) | H2O + Phosphatidylglycerophosphate (dioctadecanoyl, n-C18:0) -> Phosphatidylglycerol (dioctadecanoyl, n-C18:0) + Phosphate | periplasm | 3.1.3.27 | WP_037412489.1 or WP_051282629.1 | -
Phospholipase A2 (phosphatidylglycerol, n-C18:0) (periplasm) | H2O + Phosphatidylglycerol (dioctadecanoyl, n-C18:0) -> 1-Acyl-sn-glycero-3-phosphoglycerol (n-C18:0) + H+ + Octadecanoate (n-C18:0) | periplasm | - | - | -
Lysophospholipase L1 (2-acylglycerophosphoglycerol, n-C18:0) (periplasm) | 1-Acyl-sn-glycero-3-phosphoglycerol (n-C18:0) + H2O -> Glycerophosphoglycerol + H+ + Octadecanoate (n-C18:0) | periplasm | - | WP_084628068.1 | -
Glycerophosphodiester phosphodiesterase (Glycerophosphoglycerol) | Glycerophosphoglycerol + H2O -> Glycerol + Glycerol 3-phosphate + H+ | periplasm | 3.1.4.46 | WP_084628140.1 | -
Phosphatidylglycerol phosphate phosphatase (periplasm, n-C18:1) | H2O + Phosphatidylglycerophosphate (dioctadec-11-enoyl, n-C18:1) -> Phosphatidylglycerol (dioctadec-11-enoyl, n-C18:1) + Phosphate | periplasm | 3.1.3.27 | WP_037412489.1 or WP_051282629.1 | -
Phospholipase A1 (phosphatidylethanolamine, n-C14:0) (periplasm) | H2O + Phosphatidylethanolamine (ditetradecanoyl, n-C14:0) -> 2-Acyl-sn-glycero-3-phosphoethanolamine (n-C14:0) + H+ + Tetradecanoate (n-C14:0) | periplasm | - | - | -
Phospholipase A1 (phosphatidylethanolamine, n-C14:1) (periplasm) | H2O + Phosphatidylethanolamine (ditetradec-7-enoyl, n-C14:1) -> 2-Acyl-sn-glycero-3-phosphoethanolamine (n-C14:1) + H+ + Tetradecenoate (n-C14:1) | periplasm | - | - | -
Phospholipase A2 (phosphatidate, n-C18:0) (periplasm) | H2O + 1,2-dioctadecanoyl-sn-glycerol 3-phosphate -> 1-octadecanoyl-sn-glycerol 3-phosphate + H+ + Octadecanoate (n-C18:0) | periplasm | 3.1.1.4 | - | -
Lysophospholipase L1 (2-acylglycerophosphotidate, n-C18:0) (periplasm) | 1-octadecanoyl-sn-glycerol 3-phosphate + H2O -> Glycerol 3-phosphate + H+ + Octadecanoate (n-C18:0) | periplasm | 3.1.1.5 | WP_084628068.1 | -
Phospholipase A2 (phosphatidylethanolamine, n-C12:0) (periplasm) | H2O + Phosphatidylethanolamine (didodecanoyl, n-C12:0) -> 1-Acyl-sn-glycero-3-phosphoethanolamine (n-C12:0) + Dodecanoate (n-C12:0) + H+ | periplasm | - | - | -
Lysophospholipase L1 (2-acylglycerophosphoethanolamine, n-C12:0) (periplasm) | 1-Acyl-sn-glycero-3-phosphoethanolamine (n-C12:0) + H2O -> Dodecanoate (n-C12:0) + Sn-Glycero-3-phosphoethanolamine + H+ | periplasm | - | WP_084628068.1 | -
Glycerophosphodiester phosphodiesterase (Glycerophosphoethanolamine) | Sn-Glycero-3-phosphoethanolamine + H2O -> Ethanolamine + Glycerol 3-phosphate + H+ | periplasm | 3.1.4.46 | WP_084628140.1 | -
Phospholipase A2 (phosphatidylethanolamine, n-C16:0) (periplasm) | H2O + Phosphatidylethanolamine (dihexadecanoyl, n-C16:0) -> 1-Acyl-sn-glycero-3-phosphoethanolamine (n-C16:0) + H+ + Hexadecanoate (n-C16:0) | periplasm | - | - | -
Lysophospholipase L1 (2-acylglycerophosphoethanolamine, n-C16:0) (periplasm) | 1-Acyl-sn-glycero-3-phosphoethanolamine (n-C16:0) + H2O -> Sn-Glycero-3-phosphoethanolamine + H+ + Hexadecanoate (n-C16:0) | periplasm | - | WP_084628068.1 | -
Phospholipase A2 (phosphatidylethanolamine, n-C18:0) (periplasm) | H2O + Phosphatidylethanolamine (dioctadecanoyl, n-C18:0) -> 1-Acyl-sn-glycero-3-phosphoethanolamine (n-C18:0) + H+ + Octadecanoate (n-C18:0) | periplasm | - | - | -
Lysophospholipase L1 (2-acylglycerophosphoethanolamine, n-C18:0) (periplasm) | 1-Acyl-sn-glycero-3-phosphoethanolamine (n-C18:0) + H2O -> Sn-Glycero-3-phosphoethanolamine + H+ + Octadecanoate (n-C18:0) | periplasm | - | WP_084628068.1 | -
Phospholipase A2 (phosphatidylethanolamine, n-C18:1) (periplasm) | H2O + Phosphatidylethanolamine (dioctadec-11-enoyl, n-C18:1) -> 1-Acyl-sn-glycero-3-phosphoethanolamine (n-C18:1) + H+ + Octadecenoate (n-C18:1) | periplasm | - | - | -
Lysophospholipase L1 (2-acylglycerophosphoethanolamine, n-C18:1) (periplasm) | 1-Acyl-sn-glycero-3-phosphoethanolamine (n-C18:1) + H2O -> Sn-Glycero-3-phosphoethanolamine + H+ + Octadecenoate (n-C18:1) | periplasm | - | WP_084628068.1 | -

Subsystem: Glycerophospholipid metabolism